Alanine, aspartate and glutamate metabolism in Saccharomyces cerevisiae S288C
Subsystem of The Consensus Genome-Scale Metabolic Model of Yeast (hongzhonglu/digital_cell_course), a genome-scale metabolic model of Saccharomyces cerevisiae S288C. It holds 11 reactions and 12 genes.

1. aspartate transaminase, EC 2.6.1.1
   2-oxoglutarate + L-aspartate <=> L-glutamate + oxaloacetate  (peroxisome)
   Genes: AAT2 [YLR027C]
   Evidence: PMID 9288922
   KEGG R00355; MetaNetX MNXR96079

2. 4-aminobutyrate transaminase, EC 2.6.1.19
   2-oxoglutarate + gamma-aminobutyrate => L-glutamate + succinic semialdehyde  (cytoplasm)
   Genes: UGA1 [YGR019W]
   Evidence: PMID 10590462
   KEGG R01648; MetaNetX MNXR95186

3. aspartate transaminase, EC 2.6.1.1
   2-oxoglutarate + L-aspartate <=> L-glutamate + oxaloacetate  (cytoplasm)
   Genes: AAT2 [YLR027C]
   Evidence: PMID 1859361
   KEGG R00355; MetaNetX MNXR96079

4. glutamate dehydrogenase (NAD), EC 1.4.1.2
   H2O + L-glutamate + NAD => 2-oxoglutarate + ammonium + H+ + NADH  (cytoplasm)
   Genes: GDH2 [YDL215C]
   Evidence: PMID 14554197
   KEGG R00243; MetaNetX MNXR100085

5. glutamate dehydrogenase (NADP), EC 1.4.1.4
   2-oxoglutarate + ammonium + H+ + NADPH => H2O + L-glutamate + NADP(+)  (cytoplasm)
   Genes: GDH3 [YAL062W] or GDH1 [YOR375C]
   KEGG R00248; MetaNetX MNXR100086

6. glutamine synthetase, EC 6.3.1.2
   ammonium + ATP + L-glutamate => ADP + H+ + L-glutamine + phosphate  (cytoplasm)
   Genes: GLN1 [YPR035W]
   Evidence: PMID 9611819
   KEGG R00253; MetaNetX MNXR100024

7. asparagine synthase (glutamine-hydrolysing), EC 6.3.5.4
   ATP + H2O + L-aspartate + L-glutamine => AMP + diphosphate + H+ + L-asparagine + L-glutamate  (cytoplasm)
   Genes: ASN2 [YGR124W] or ASN1 [YPR145W]
   Evidence: PMID 9881155
   KEGG R00578; MetaNetX MNXR96059

8. L-asparaginase, EC 3.5.1.1
   H2O + L-asparagine => ammonium + L-aspartate  (cytoplasm)
   Genes: ASP1 [YDR321W]
   Evidence: PMID 8026756
   KEGG R00485; MetaNetX MNXR96056

9. L-Alanine:2-oxoglutarate aminotransferase, EC 2.6.1.2
   2-oxoglutarate + L-alanine <=> L-glutamate + pyruvate  (cytoplasm)
   Genes: ALT2 [YDR111C]
   KEGG R00258; MetaNetX MNXR95698
   Note: added after new annotation (PR #142)

10. glutamate synthase (NADH2), EC 1.4.1.14
   2-oxoglutarate + H+ + L-glutamine + NADH => 2 L-glutamate + NAD  (cytoplasm)
   Genes: GLT1 [YDL171C]
   Evidence: PMID 9657994
   KEGG R00093; MetaNetX MNXR100289

11. succinate-semialdehyde dehydrogenase (NADP), EC 1.2.1.16
   H2O + NADP(+) + succinic semialdehyde => 2 H+ + NADPH + succinate  (cytoplasm)
   Genes: UGA2 [YBR006W]
   Evidence: PMID 11031268
   KEGG R00714; MetaNetX MNXR104541